Methane metabolism in Helicobacter pylori NCTC 11637 = CCUG 17874 = ATCC 43504 = JCM 12093
Subsystem of 102618.7 (emmamglass/PATHGENN), a genome-scale metabolic model of Helicobacter pylori NCTC 11637 = CCUG 17874 = ATCC 43504 = JCM 12093. It holds 5 reactions and 5 genes.
The model file names no subsystems; reactions are grouped by the subsystem or pathway that their identifiers have in BiGG, VMH, KEGG or MetaCyc, so a group may be only a fragment of its pathway.
Gene identifiers with a prefix, such as mvo:Mvol_0588, appear to be sequence matches in KEGG and can belong to other species.

1. Hydrogen:Coenzyme F420 Oxidoreductase (rxn06299_c), EC 1.12.98.1
   Coenzyme F420 + H2 + H+ <-> Reduced coenzyme F420  (cytosol)
   Genes: mvo:Mvol_0588

2. Fructose-Bisphosphate Aldolase, Putative (rxn31335_c), EC 4.1.2.13
   Glycerone-phosphate + Glyceraldehyde3-phosphate <-> D-fructose-1,6-bisphosphate  (cytosol)
   Genes: hen:HPSNT_01040

3. Fructose-1,6-Bisphosphatase, Putative / D-Fructose-1,6-Bisphosphate 1-Phosphohydrolase, Putative / Fbpase, Putative (rxn31218_c), EC 3.1.3.11
   D-fructose-1,6-bisphosphate + H2O <-> Phosphate + D-fructose-6-phosphate  (cytosol)
   Genes: hpn:HPIN_07355

4. 5,10-methylenetetrahydromethanopterin:glycine hydroxymethyltransferase (rxn15964_c), EC 2.1.2.-, 2.1.2.1
   H4MPT + L-Serine <-> 5,10-Methylenetetrahydromethanopterin + H2O + Glycine  (cytosol)
   Genes: hpa:HPAG1_0180

5. Formate dehydrogenase (NADP+) (rxn33750_c), EC 1.17.1.10, 1.2.1.43
   NADP + Formate -> NADPH + CO2  (cytosol)
   Genes: geb:GM18_3695

Genes: mvo:Mvol_0588, hpn:HPIN_07355, hen:HPSNT_01040, hpa:HPAG1_0180, geb:GM18_3695